One subsystem of KBase model GCF_000012465.1, a genome-scale metabolic model of Prochlorococcus marinus str. NATL2A: 6 reactions and 3 genes.
The model file names no subsystems; reactions are grouped by the subsystem or pathway that their identifiers have in BiGG, VMH, KEGG or MetaCyc, so a group may be only a fragment of its pathway.

- NADP + 5-Methyltetrahydrofolate <-> NADPH + H+ + 5-10-Methylenetetrahydrofolate in the cytosol. 5-methyltetrahydrofolate:NADP+ oxidoreductase (EC 1.5.1.20), encoded by PMN2A_RS00995.
- NADP + 5-10-Methylenetetrahydrofolate <-> NADPH + 5-10-Methenyltetrahydrofolate in the cytosol. 5,10-methylenetetrahydrofolate:NADP+ oxidoreductase (EC 1.5.1.5), encoded by PMN2A_RS06580.
- H2O + 5-10-Methenyltetrahydrofolate <-> H+ + 10-Formyltetrahydrofolate in the cytosol. 5,10-Methenyltetrahydrofolate 5-hydrolase(decyclizing) (EC 3.5.4.9), encoded by PMN2A_RS06580.
- NAD + 5-Methyltetrahydrofolate <-> NADH + H+ + 5-10-Methylenetetrahydrofolate in the cytosol. 5-methyltetrahydrofolate:NAD+ oxidoreductase (EC 1.5.1.20), encoded by PMN2A_RS00995.
- ATP + 5-Formyltetrahydrofolate -> ADP + Phosphate + 5-10-Methenyltetrahydrofolate in the cytosol. 5-Formyltetrahydrofolate cyclo-ligase (ADP-forming) (EC 6.3.3.2), encoded by PMN2A_RS06665.
- NADPH + H+ + Dihydrofolate -> NADP + Tetrahydrofolate in the cytosol. 5,6,7,8-Tetrahydrofolate:NADP+ oxidoreductase (EC 1.5.1.3), no gene assigned.

Subsystem: One carbon pool by folate